A KEGG organism pathway
Organism: Serratia liquefaciens (Prokaryotes > Bacteria > Enterobacteria > Serratia)
Projected from a reference pathway through KEGG orthologs, so not all of it need apply to this organism.
Only part of this genome's gene assignments is listed here. (part 2 of 3)

Reaction sequence 17
(5) 2-Polyprenyl-6-hydroxyphenol <=> 2-Polyprenyl-6-methoxyphenol. Reaction R08769 (M495_16765), as in step 5 of reaction sequence 5.
(6) 2-Polyprenyl-6-methoxyphenol <=> 2-Methoxy-6-all-trans-polyprenyl-1,4-benzoquinol. 2-Polyprenyl-6-methoxyphenol + Prephenate + Acceptor <=> 2-Methoxy-6-all-trans-polyprenyl-1,4-benzoquinol + Phenylpyruvate + CO2 + Reduced acceptor (R13440, EC 1.97.1.15). Catalysed by 2-(all-trans-polyprenyl)phenol 6-hydroxylase (prephenate) UbiU: M495_01855; 2-(all-trans-polyprenyl)phenol 6-hydroxylase (prephenate) UbiV: M495_01850.
(7) 2-Methoxy-6-all-trans-polyprenyl-1,4-benzoquinol <=> 5-Methoxy-2-methyl-3-(all-trans-polyprenyl)benzene-1,4-diol. Reaction R09737 (ubiE), as in step 7 of reaction sequence 5.
(8) 5-Methoxy-2-methyl-3-(all-trans-polyprenyl)benzene-1,4-diol <=> 3-Demethylubiquinol. 5-Methoxy-2-methyl-3-(all-trans-polyprenyl)benzene-1,4-diol + Prephenate + Acceptor <=> 3-Demethylubiquinol + Phenylpyruvate + CO2 + Reduced acceptor (R13441, EC 1.97.1.15). Catalysed by 2-(all-trans-polyprenyl)phenol 6-hydroxylase (prephenate) UbiU: M495_01855; 2-(all-trans-polyprenyl)phenol 6-hydroxylase (prephenate) UbiV: M495_01850.
(9) 3-Demethylubiquinol <=> Ubiquinol. Reaction R12657 (M495_16765), as in step 9 of reaction sequence 5.

Reaction sequence 18 (genes listed for only part of it)
(1) L-Aspartate <=> 4-Phospho-L-aspartate. Reaction R00480 (M495_22555, thrA, metL), as in step 1 of reaction sequence 10.
(2) 4-Phospho-L-aspartate <=> L-Aspartate 4-semialdehyde. Reaction R02291 (M495_23420), as in step 2 of reaction sequence 10.
(3) L-Aspartate 4-semialdehyde <=> (2S,4S)-4-Hydroxy-2,3,4,5-tetrahydrodipicolinate. L-Aspartate 4-semialdehyde + Pyruvate <=> (2S,4S)-4-Hydroxy-2,3,4,5-tetrahydrodipicolinate + H2O (R10147, EC 4.3.3.7). Catalysed by 4-hydroxy-tetrahydrodipicolinate synthase: M495_11050, M495_18090.
(4) (2S,4S)-4-Hydroxy-2,3,4,5-tetrahydrodipicolinate <=> 2,3,4,5-Tetrahydrodipicolinate. 2,3,4,5-Tetrahydrodipicolinate + NAD+ + H2O <=> (2S,4S)-4-Hydroxy-2,3,4,5-tetrahydrodipicolinate + NADH + H+ (R04198, EC 1.17.1.8). Catalysed by 4-hydroxy-tetrahydrodipicolinate reductase: M495_02920. Alternatively: 2,3,4,5-Tetrahydrodipicolinate + NADP+ + H2O <=> (2S,4S)-4-Hydroxy-2,3,4,5-tetrahydrodipicolinate + NADPH + H+ (R04199, EC 1.17.1.8). Catalysed by 4-hydroxy-tetrahydrodipicolinate reductase: M495_02920.
(5) 2,3,4,5-Tetrahydrodipicolinate <=> LL-2,6-Diaminoheptanedioate. Reaction R07613.
(6) LL-2,6-Diaminoheptanedioate <=> meso-2,6-Diaminoheptanedioate (R02735, EC 5.1.1.7). Catalysed by diaminopimelate epimerase: dapF (M495_00745).
(7) meso-2,6-Diaminoheptanedioate <=> L-Lysine. meso-2,6-Diaminoheptanedioate <=> L-Lysine + CO2 (R00451, EC 4.1.1.20). Catalysed by diaminopimelate decarboxylase: M495_20025.

Reaction sequence 19 (genes listed for only part of it)
(1) L-Glutamyl-tRNA(Glu) <=> (S)-4-Amino-5-oxopentanoate. Reaction R04109.
(2) (S)-4-Amino-5-oxopentanoate <=> 5-Aminolevulinate. Reaction R02272 (M495_03270), as in step 3 of reaction sequence 16.
(3) 5-Aminolevulinate <=> Porphobilinogen. Reaction R00036 (M495_01135), as in step 4 of reaction sequence 16.
(4) Porphobilinogen <=> Hydroxymethylbilane. Reaction R00084 (hemC), as in step 5 of reaction sequence 16.
(5) Hydroxymethylbilane <=> Uroporphyrinogen III. Reaction R03165 (hemD), as in step 6 of reaction sequence 16.
(6) Uroporphyrinogen III <=> Precorrin 2. 2 S-Adenosyl-L-methionine + Uroporphyrinogen III <=> 2 S-Adenosyl-L-homocysteine + Precorrin 2 (R03194, EC 2.1.1.107). Catalysed by uroporphyrin-III C-methyltransferase / precorrin-2 dehydrogenase / sirohydrochlorin ferrochelatase: M495_03425, cysG (M495_23180); uroporphyrin-III C-methyltransferase: M495_00715.
(7) Precorrin 2 <=> Sirohydrochlorin. Precorrin 2 + NAD+ <=> Sirohydrochlorin + NADH + H+ (R03947, EC 1.3.1.76). Catalysed by uroporphyrin-III C-methyltransferase / precorrin-2 dehydrogenase / sirohydrochlorin ferrochelatase: M495_03425, cysG.
(8) Sirohydrochlorin <=> Siroheme. Siroheme + 2 H+ <=> Fe2+ + Sirohydrochlorin (R02864, EC 4.99.1.4). Catalysed by uroporphyrin-III C-methyltransferase / precorrin-2 dehydrogenase / sirohydrochlorin ferrochelatase: M495_03425, cysG.

Reaction sequence 20 (genes listed for only part of it)
(1) Ammonia <=> L-Glutamine. ATP + L-Glutamate + Ammonia <=> ADP + Orthophosphate + L-Glutamine (R00253, EC 6.3.1.2). Catalysed by glutamine synthetase: glnA (M495_24415).
(2) L-Glutamine <=> Carbamoyl phosphate. 2 ATP + L-Glutamine + HCO3- + H2O <=> 2 ADP + Orthophosphate + L-Glutamate + Carbamoyl phosphate (R00575, EC 6.3.5.5). Catalysed by carbamoyl-phosphate synthase large subunit: carB (M495_02930); carbamoyl-phosphate synthase small subunit: M495_02925.
(3) Carbamoyl phosphate <=> L-Citrulline. Carbamoyl phosphate + L-Ornithine <=> Orthophosphate + L-Citrulline (R01398, EC 2.1.3.3). Catalysed by ornithine carbamoyltransferase: M495_02100.
(4) L-Citrulline <=> N-(L-Arginino)succinate. ATP + L-Citrulline + L-Aspartate <=> AMP + Diphosphate + N-(L-Arginino)succinate (R01954, EC 6.3.4.5). Catalysed by argininosuccinate synthase: M495_23980.
(5) N-(L-Arginino)succinate <=> L-Arginine. N-(L-Arginino)succinate <=> Fumarate + L-Arginine (R01086, EC 4.3.2.1). Catalysed by argininosuccinate lyase: M495_23975.
(6) L-Arginine <=> CO2 + Ammonia. Reaction R13308.

Reaction sequence 21 (genes listed for only part of it)
(1) D-Glucose 1-phosphate <=> ADP-glucose. ATP + D-Glucose 1-phosphate <=> Diphosphate + ADP-glucose (R00948, EC 2.7.7.27). Catalysed by glucose-1-phosphate adenylyltransferase: glgC (M495_23405).
(2) ADP-glucose <=> Amylose. ADP-glucose + Amylose <=> ADP + Amylose (R02421, EC 2.4.1.21). Catalysed by starch synthase: glgA (M495_23400).
(3) Amylose <=> Starch (R02110, EC 2.4.1.18). Catalysed by 1,4-alpha-glucan branching enzyme: M495_23415.
(4) Starch <=> Maltodextrin. Reaction R11261.
(5) Maltodextrin <=> 1-alpha-D-[(1->4)-alpha-D-Glucosyl](n-1)-alpha-D-glucopyranoside. Reaction R01824.
(6) 1-alpha-D-[(1->4)-alpha-D-Glucosyl](n-1)-alpha-D-glucopyranoside <=> alpha,alpha-Trehalose. Reaction R11256.

Reaction sequence 22 (genes listed for only part of it)
(1) D-Glucose 1-phosphate <=> dTDP-glucose. dTTP + D-Glucose 1-phosphate <=> Diphosphate + dTDP-glucose (R02328, EC 2.7.7.24). Catalysed by glucose-1-phosphate thymidylyltransferase: M495_00650.
(2) dTDP-glucose <=> dTDP-4-oxo-6-deoxy-D-glucose. dTDP-glucose <=> dTDP-4-oxo-6-deoxy-D-glucose + H2O (R06513, EC 4.2.1.46). Catalysed by dTDP-glucose 4,6-dehydratase: M495_00645.
(3) dTDP-4-oxo-6-deoxy-D-glucose <=> dTDP-4-dehydro-beta-L-rhamnose. Reaction R06514.
(4) dTDP-4-dehydro-beta-L-rhamnose <=> dTDP-L-rhamnose. Reaction R02777.

Further reactions
- 3-Oxo-OPC8-CoA <=> OPC6-CoA. OPC6-CoA + Acetyl-CoA <=> CoA + 3-Oxo-OPC8-CoA (R07891, EC 2.3.1.16). Catalysed by acetyl-CoA acyltransferase: fadA (M495_01160), fadI (M495_17335).
- 3-Oxo-OPC6-CoA <=> OPC4-CoA. OPC4-CoA + Acetyl-CoA <=> CoA + 3-Oxo-OPC6-CoA (R07895, EC 2.3.1.16). Catalysed by acetyl-CoA acyltransferase: fadA, fadI.
- 3-Oxo-OPC4-CoA <=> (+)-7-Isojasmonic acid CoA. (+)-7-Isojasmonic acid CoA + Acetyl-CoA <=> CoA + 3-Oxo-OPC4-CoA (R07899, EC 2.3.1.16). Catalysed by acetyl-CoA acyltransferase: fadA, fadI.
- Acetyl-CoA <=> Acetoacetyl-CoA. 2 Acetyl-CoA <=> CoA + Acetoacetyl-CoA (R00238, EC 2.3.1.16). Catalysed by acetyl-CoA acyltransferase: fadA, fadI.
- trans-Anhydromevalonate 5-phosphate <=> Isopentenyl phosphate. trans-Anhydromevalonate 5-phosphate <=> Isopentenyl phosphate + CO2 (R12895, EC 4.1.1.126). Catalysed by flavin prenyltransferase: M495_17095.
- 2-Phosphoglycolate <=> Glycolate. 2-Phosphoglycolate + H2O <=> Glycolate + Orthophosphate (R01334, EC 3.1.3.18). Catalysed by phosphoglycolate phosphatase: M495_23190.
- Hydrogen peroxide <=> Oxygen. 2 Hydrogen peroxide <=> Oxygen + 2 H2O (R00009, EC 1.11.1.6). Catalysed by catalase: M495_16835.
- Glycine <=> L-Serine. 5,10-Methylenetetrahydrofolate + Glycine + H2O <=> Tetrahydrofolate + L-Serine (R00945, EC 2.1.2.1). Catalysed by glycine hydroxymethyltransferase: M495_18715.
- Hydroxypyruvate <=> D-Glycerate. D-Glycerate + NAD+ <=> Hydroxypyruvate + NADH + H+ (R01388, EC 1.1.1.81). Catalysed by glyoxylate/hydroxypyruvate/2-ketogluconate reductase: M495_00125; glyoxylate/hydroxypyruvate reductase: M495_09340.
- Hydroxypyruvate <=> D-Glycerate. D-Glycerate + NADP+ <=> Hydroxypyruvate + NADPH + H+ (R01392, EC 1.1.1.79, 1.1.1.81). Catalysed by glyoxylate/hydroxypyruvate/2-ketogluconate reductase: M495_00125; glyoxylate/hydroxypyruvate reductase: M495_09340.
- Glycine <=> Ammonia. Glycine + Tetrahydrofolate + NAD+ <=> 5,10-Methylenetetrahydrofolate + Ammonia + CO2 + NADH + H+ (R01221, EC 1.4.1.27). Catalysed by glycine cleavage system P protein (glycine dehydrogenase): M495_20440; dihydrolipoyl dehydrogenase: M495_20900, M495_23960; glycine cleavage system T protein (aminomethyltransferase): gcvT (M495_20450); glycine cleavage system H protein: M495_20445.
- D-Fructose 6-phosphate <=> D-Mannose 6-phosphate. D-Mannose 6-phosphate <=> D-Fructose 6-phosphate (R00772, EC 5.3.1.8). Catalysed by mannose-6-phosphate isomerase: M495_11320.
- D-Mannose 6-phosphate <=> D-Mannose 1-phosphate (R01818, EC 5.4.2.8). Catalysed by phosphomannomutase: M495_07540.
- D-Mannose 1-phosphate <=> GDP-mannose. GTP + D-Mannose 1-phosphate <=> Diphosphate + GDP-mannose (R00885, EC 2.7.7.13). Catalysed by mannose-1-phosphate guanylyltransferase: cpsB (M495_07525), cpsB (M495_07535).
- Glycine <=> 5-Aminolevulinate. Succinyl-CoA + Glycine <=> 5-Aminolevulinate + CoA + CO2 (R00830, EC 2.3.1.37). Catalysed by 5-aminolevulinate synthase: M495_08515.
- Anthraniloyl-CoA <=> 2-Methylquinolin-4-ol. Anthraniloyl-CoA + 2 Malonyl-CoA <=> 2-Methylquinolin-4-ol + 3 CO2 + 3 CoA (R12049, EC 2.3.1.-). Catalysed by acyl carrier protein: M495_15855.
- Indoleglycerol phosphate <=> Indole. Indoleglycerol phosphate <=> Indole + D-Glyceraldehyde 3-phosphate (R02340, EC 4.2.1.20). Catalysed by tryptophan synthase alpha chain: M495_13380; tryptophan synthase beta chain: M495_13375.
- L-Methionine <=> S-Adenosyl-L-methionine. Orthophosphate + Diphosphate + S-Adenosyl-L-methionine <=> ATP + L-Methionine + H2O (R00177, EC 2.5.1.6). Catalysed by S-adenosylmethionine synthetase: M495_20755.
- Serotonin <=> N-Acetylserotonin. Acetyl-CoA + Serotonin <=> CoA + N-Acetylserotonin (R02911, EC 2.3.1.87). Catalysed by aralkylamine N-acetyltransferase: M495_18030.
- Prephenate <=> L-Arogenate. Oxaloacetate + L-Arogenate <=> L-Aspartate + Prephenate (R01731, EC 2.6.1.57). Catalysed by aromatic-amino-acid transaminase: M495_15750, M495_22380.
- L-Arogenate <=> L-Phenylalanine. L-Arogenate <=> L-Phenylalanine + H2O + CO2 (R00691, EC 4.2.1.51, 4.2.1.91). Catalysed by cyclohexadienyl dehydratase: M495_22390; chorismate mutase / prephenate dehydratase: pheA.
- O-Acetyl-L-serine + Hydrogen sulfide <=> L-Cysteine. O-Acetyl-L-serine + Hydrogen sulfide <=> L-Cysteine + Acetate (R00897, EC 2.5.1.47). Catalysed by cysteine synthase: M495_04750, M495_17750.
- L-Lysine <=> Cadaverine. L-Lysine <=> Cadaverine + CO2 (R00462, EC 4.1.1.18). Catalysed by lysine decarboxylase: M495_19635, M495_19665.
- L-Glutamate + L-Cysteine => gamma-L-Glutamyl-L-cysteine. ATP + L-Glutamate + L-Cysteine <=> ADP + Orthophosphate + gamma-L-Glutamyl-L-cysteine (R00894, EC 6.3.2.2). Catalysed by glutamate---cysteine ligase: M495_03595.
- trans,trans-Farnesyl diphosphate <=> di-trans,poly-cis-Undecaprenyl diphosphate. trans,trans-Farnesyl diphosphate + 8 Isopentenyl diphosphate <=> di-trans,poly-cis-Undecaprenyl diphosphate + 8 Diphosphate (R06447, EC 2.5.1.31). Catalysed by undecaprenyl diphosphate synthase: M495_19725.
- trans,trans-Farnesyl diphosphate <=> all-trans-Octaprenyl diphosphate. trans,trans-Farnesyl diphosphate + 5 Isopentenyl diphosphate <=> all-trans-Octaprenyl diphosphate + 5 Diphosphate (R09248, EC 2.5.1.90). Catalysed by octaprenyl-diphosphate synthase: M495_01685.
- Acyl-carrier protein + Malonyl-CoA <=> Malonyl-[acyl-carrier protein]. Malonyl-CoA + Acyl-carrier protein <=> CoA + Malonyl-[acyl-carrier protein] (R01626, EC 2.3.1.39). Catalysed by [acyl-carrier-protein] S-malonyltransferase: M495_09170.
- Acetyl-CoA <=> Malonyl-CoA. ATP + Acetyl-CoA + HCO3- <=> ADP + Orthophosphate + Malonyl-CoA (R00742, EC 6.4.1.2). Catalysed by acetyl-CoA carboxylase, biotin carboxylase subunit: M495_22250; acetyl-CoA carboxylase carboxyl transferase subunit alpha: M495_19670; acetyl-CoA carboxylase carboxyl transferase subunit beta: M495_17120.
- Acetate <=> Acetyl-CoA. ATP + Acetate + CoA <=> AMP + Diphosphate + Acetyl-CoA (R00235, EC 6.2.1.1). Catalysed by acetyl-CoA synthetase: M495_01225.
- Propanoyl-CoA + Acetyl-CoA <=> 2-Methylacetoacetyl-CoA. Propanoyl-CoA + Acetyl-CoA <=> CoA + 2-Methylacetoacetyl-CoA (R00927, EC 2.3.1.16). Catalysed by acetyl-CoA acyltransferase: fadA, fadI.
- cis-beta-D-Glucosyl-2-hydroxycinnamate <=> cis-2-Hydroxycinnamate. cis-beta-D-Glucosyl-2-hydroxycinnamate + H2O <=> cis-2-Hydroxycinnamate + D-Glucose (R04998, EC 3.2.1.21). Catalysed by beta-glucosidase: M495_06310.
- Acetaldehyde <=> Acetate. Acetaldehyde + NADP+ + H2O <=> Acetate + NADPH + H+ (R00711, EC 1.2.1.-). Catalysed by aldehyde dehydrogenase: M495_11930.
- Malonyl-CoA <=> Dodecanoyl-[acyl-carrier protein]. Malonyl-CoA + Acetyl-CoA <=> Dodecanoyl-[acyl-carrier protein] (R11671). Catalysed by 3-oxoacyl-[acyl-carrier protein] reductase: M495_00400, M495_00435, M495_02460, fabG (M495_03790), fabG (M495_09175), M495_12040, M495_19410, M495_22345; [acyl-carrier-protein] S-malonyltransferase: M495_09170.
- L-Aspartate <=> Oxaloacetate. L-Aspartate + 2-Oxoglutarate <=> Oxaloacetate + L-Glutamate (R00355, EC 2.6.1.1). Catalysed by aspartate aminotransferase: M495_08165.
- Oxaloacetate <=> Phosphoenolpyruvate. ATP + Oxaloacetate <=> ADP + Phosphoenolpyruvate + CO2 (R00341, EC 4.1.1.49). Catalysed by phosphoenolpyruvate carboxykinase (ATP): M495_10165, M495_23285.
- Phosphoenolpyruvate + Glycerone <=> Pyruvate + Glycerone phosphate (R01012, EC 2.7.1.121). Catalysed by phosphoenolpyruvate---glycerone phosphotransferase subunit DhaK: M495_21475.
- Pyruvate <=> Phosphoenolpyruvate. ATP + Pyruvate + H2O <=> AMP + Phosphoenolpyruvate + Orthophosphate (R00199, EC 2.7.9.2). Catalysed by pyruvate, water dikinase: M495_10780.
- Pyruvate <=> Phosphoenolpyruvate. ATP + Pyruvate <=> ADP + Phosphoenolpyruvate (R00200, EC 2.7.1.40). Catalysed by pyruvate kinase: M495_10850, M495_13905.
- Pyruvate <=> Acetyl-CoA. Pyruvate + CoA + NAD+ <=> Acetyl-CoA + CO2 + NADH + H+ (R00209, EC 1.2.1.104). Catalysed by pyruvate dehydrogenase E1 component: aceE (M495_20910); dihydrolipoyl dehydrogenase: M495_20900, M495_23960; pyruvate dehydrogenase E2 component (dihydrolipoyllysine-residue acetyltransferase): aceF (M495_20905).
- Pyruvate <=> Acetyl-CoA. 2 Reduced ferredoxin + Acetyl-CoA + CO2 + 2 H+ <=> 2 Oxidized ferredoxin + Pyruvate + CoA (R01196, EC 1.2.7.1). Catalysed by pyruvate-ferredoxin/flavodoxin oxidoreductase: M495_12970.
- 4-Coumarate <=> 4-Hydroxystyrene. 4-Coumarate <=> 4-Hydroxystyrene + CO2 (R02952, EC 4.1.1.102). Catalysed by flavin prenyltransferase: M495_17095.
- Sinapyl alcohol <=> Syringyl lignin (R03919, EC 1.11.1.21). Catalysed by catalase-peroxidase: M495_16305.
- L-Tyrosine <=> 3-(4-Hydroxyphenyl)pyruvate. L-Tyrosine + 2-Oxoglutarate <=> 3-(4-Hydroxyphenyl)pyruvate + L-Glutamate (R00734, EC 2.6.1.1, 2.6.1.57, 2.6.1.9). Catalysed by aspartate aminotransferase: M495_08165; histidinol-phosphate aminotransferase: M495_07615; aromatic-amino-acid transaminase: M495_15750, M495_22380.
- Coniferyl alcohol <=> Guaiacyl lignin (R02596, EC 1.11.1.21). Catalysed by catalase-peroxidase: M495_16305.
- 4-Coumaryl alcohol <=> p-Hydroxyphenyl lignin (R04007, EC 1.11.1.21). Catalysed by catalase-peroxidase: M495_16305.
- Dimethylallyl diphosphate <=> tRNA containing 6-isopentenyladenosine. Dimethylallyl diphosphate + tRNA adenine <=> Diphosphate + tRNA containing 6-isopentenyladenosine (R01122, EC 2.5.1.75). Catalysed by tRNA dimethylallyltransferase: miaA (M495_01475).
- Dimethylallyl diphosphate <=> 1-Hydroxy-2-methyl-2-butenyl 4-diphosphate. Dimethylallyl diphosphate + 2 Oxidized ferredoxin + H2O <=> 1-Hydroxy-2-methyl-2-butenyl 4-diphosphate + 2 Reduced ferredoxin + 2 H+ (R08210, EC 1.17.7.4). Catalysed by 4-hydroxy-3-methylbut-2-en-1-yl diphosphate reductase: ispH.
- Menaquinone <=> Menaquinol. Menaquinone + H+ + NADH <=> Menaquinol + NAD+ (R02964, EC 1.6.5.2). Catalysed by NAD(P)H dehydrogenase (quinone): M495_12270; NAD(P)H dehydrogenase (quinone): M495_05245, M495_08400; NAD(P)H dehydrogenase (quinone): M495_16125.
- Isochorismate <=> (2S,3S)-2,3-Dihydro-2,3-dihydroxybenzoate. Isochorismate + H2O <=> (2S,3S)-2,3-Dihydro-2,3-dihydroxybenzoate + Pyruvate (R03037, EC 3.3.2.1). Catalysed by bifunctional isochorismate lyase / aryl carrier protein: M495_17620.
- (2S,3S)-2,3-Dihydro-2,3-dihydroxybenzoate <=> 2,3-Dihydroxybenzoate. (2S,3S)-2,3-Dihydro-2,3-dihydroxybenzoate + NAD+ <=> 2,3-Dihydroxybenzoate + NADH + H+ (R01505, EC 1.3.1.28). Catalysed by 2,3-dihydro-2,3-dihydroxybenzoate dehydrogenase: M495_17615.
- 2,3-Dihydroxybenzoate <=> Enterochelin. 6 ATP + 3 2,3-Dihydroxybenzoate + 3 L-Serine <=> Enterochelin + 6 AMP + 6 Diphosphate (R07644, EC 6.3.2.14). Catalysed by bifunctional isochorismate lyase / aryl carrier protein: M495_17620; enterobactin synthetase component D / holo-[acyl-carrier protein] synthase: M495_16240; 2,3-dihydroxybenzoate---[aryl-carrier protein] ligase: entE (M495_17625); L-serine---[L-seryl-carrier protein] ligase: M495_04150, entF (M495_17660).
- Phylloquinol <=> Phylloquinone. Phylloquinone + NADH + H+ <=> Phylloquinol + NAD+ (R03816, EC 1.6.5.2). Catalysed by NAD(P)H dehydrogenase (quinone): M495_12270; NAD(P)H dehydrogenase (quinone): M495_05245, M495_08400; NAD(P)H dehydrogenase (quinone): M495_16125.
- (S)-2-Acetolactate <=> (R)-Acetoin. (S)-2-Acetolactate <=> (R)-Acetoin + CO2 (R02948, EC 4.1.1.5). Catalysed by acetolactate decarboxylase: M495_17690.
- Diacetyl <=> (S)-Acetoin. Diacetyl + NADH + H+ <=> (S)-Acetoin + NAD+ (R09078, EC 1.1.1.304). Catalysed by meso-butanediol dehydrogenase / (S,S)-butanediol dehydrogenase / diacetyl reductase: M495_02450, M495_10000.
- L-Valine <=> 3-Methyl-2-oxobutanoic acid. L-Valine + Pyruvate <=> 3-Methyl-2-oxobutanoic acid + L-Alanine (R01215, EC 2.6.1.66). Catalysed by valine--pyruvate aminotransferase: avtA (M495_00100); alanine-synthesizing transaminase: M495_17010.
- 2-Oxoglutarate <=> Succinyl-CoA. 2-Oxoglutarate + CoA + NAD+ <=> Succinyl-CoA + CO2 + NADH + H+ (R08549, EC 1.2.1.105). Catalysed by 2-oxoglutarate dehydrogenase E1 component: M495_05705; dihydrolipoyl dehydrogenase: M495_20900, M495_23960; 2-oxoglutarate dehydrogenase E2 component (dihydrolipoamide succinyltransferase): M495_05710.
- L-Glutamate <=> 2-Oxoglutarate. 2 L-Glutamate + NADP+ <=> L-Glutamine + 2-Oxoglutarate + NADPH + H+ (R00114, EC 1.4.1.13). Catalysed by glutamate synthase (NADPH) large chain: gltB (M495_21875); glutamate synthase (NADPH) small chain: M495_21880.
- L-Glutamate <=> L-Glutamyl 5-phosphate. ATP + L-Glutamate <=> ADP + L-Glutamyl 5-phosphate (R00239, EC 2.7.2.11). Catalysed by glutamate 5-kinase: M495_04115.
- L-Glutamate <=> N-Acetyl-L-glutamate. Acetyl-CoA + L-Glutamate <=> CoA + N-Acetyl-L-glutamate (R00259, EC 2.3.1.1). Catalysed by amino-acid N-acetyltransferase: M495_19900.
- N-Acetyl-L-glutamate <=> N-Acetyl-L-glutamate 5-phosphate. ATP + N-Acetyl-L-glutamate <=> ADP + N-Acetyl-L-glutamate 5-phosphate (R02649, EC 2.7.2.8). Catalysed by acetylglutamate kinase: M495_23985.
- L-Glutamate + L-Aspartate 4-semialdehyde <=> 2-Oxoglutarate + L-2,4-Diaminobutanoate (R06977, EC 2.6.1.76). Catalysed by diaminobutyrate-2-oxoglutarate transaminase: M495_11990.
- Links L-2,4-Diaminobutanoate and 1,3-Diaminopropane. L-2,4-Diaminobutanoate <=> 1,3-Diaminopropane + CO2 (R07650, EC 4.1.1.86). Catalysed by L-2,4-diaminobutyrate decarboxylase: M495_11985.
- Uroporphyrinogen I <=> Coproporphyrinogen I. Uroporphyrinogen I <=> Coproporphyrinogen I + 4 CO2 (R04972, EC 4.1.1.37). Catalysed by uroporphyrinogen decarboxylase: hemE.
- Heme <=> Heme O. Heme + H2O + trans,trans-Farnesyl diphosphate <=> Heme O + Diphosphate (R07411, EC 2.5.1.141). Catalysed by heme o synthase: M495_04655.
- 3-Phospho-D-glycerate <=> 3-Phospho-D-glyceroyl phosphate. ATP + 3-Phospho-D-glycerate <=> ADP + 3-Phospho-D-glyceroyl phosphate (R01512, EC 2.7.2.3). Catalysed by phosphoglycerate kinase: M495_20595.
- 3-Phospho-D-glycerate <=> 3-Phosphonooxypyruvate. 3-Phospho-D-glycerate + NAD+ <=> 3-Phosphonooxypyruvate + NADH + H+ (R01513, EC 1.1.1.95). Catalysed by D-3-phosphoglycerate dehydrogenase / 2-oxoglutarate reductase: M495_12425, M495_20485.
- L-Serine <=> Pyruvate. L-Serine <=> Pyruvate + Ammonia (R00220, EC 4.3.1.17, 4.3.1.19). Catalysed by L-serine dehydratase: M495_07700, M495_14120; threonine dehydratase: M495_00035, M495_07745, M495_23820.
- L-Serine <=> O-Phospho-L-serine. O-Phospho-L-serine + H2O <=> L-Serine + Orthophosphate (R00582, EC 3.1.3.3). Catalysed by phosphoserine phosphatase: serB (M495_02690).
- O-Phospho-L-serine <=> 3-Phosphonooxypyruvate. O-Phospho-L-serine + 2-Oxoglutarate <=> 3-Phosphonooxypyruvate + L-Glutamate (R04173, EC 2.6.1.52). Catalysed by phosphoserine aminotransferase: M495_08040.
- L-Serine <=> L-Cysteine. L-Serine + Hydrogen sulfide <=> L-Cysteine + H2O (R00891, EC 4.2.1.22). Catalysed by cystathionine beta-synthase: M495_07685.
- L-Serine <=> L-Cystathionine. L-Serine + L-Homocysteine <=> L-Cystathionine + H2O (R01290, EC 4.2.1.22). Catalysed by cystathionine beta-synthase: M495_07685.
- L-Cystathionine <=> L-Cysteine. L-Cystathionine + H2O <=> L-Cysteine + Ammonia + 2-Oxobutanoate (R01001, EC 4.4.1.1). Catalysed by cystathionine gamma-lyase: M495_07680.
- L-Cystathionine <=> L-Homocysteine. L-Cystathionine + H2O <=> L-Homocysteine + Ammonia + Pyruvate (R01286, EC 4.4.1.13). Catalysed by cysteine-S-conjugate beta-lyase: M495_21255; cysteine-S-conjugate beta-lyase: M495_11255, M495_14010, M495_18630.
- L-Homocysteine <=> L-Methionine. 5-Methyltetrahydrofolate + L-Homocysteine <=> Tetrahydrofolate + L-Methionine (R00946, EC 2.1.1.13). Catalysed by 5-methyltetrahydrofolate--homocysteine methyltransferase: metH (M495_22610).
- 2-(2'-Methylthio)ethylmalic acid <=> 3-(2'-Methylthio)ethylmalic acid (R08620, EC 4.2.1.170). Catalysed by 3-isopropylmalate/(R)-2-methylmalate dehydratase large subunit: M495_03075.
- 2-Oxo-5-methylthiopentanoic acid <=> Homomethionine. 2-Oxo-5-methylthiopentanoic acid + L-Amino acid <=> Homomethionine + 2-Oxo acid (R08622, EC 2.6.1.-). Catalysed by branched-chain amino acid aminotransferase: M495_23830.
- L-Homocysteine <=> L-Methionine. 5-Methyltetrahydropteroyltri-L-glutamate + L-Homocysteine <=> Tetrahydropteroyltri-L-glutamate + L-Methionine (R04405, EC 2.1.1.14). Catalysed by 5-methyltetrahydropteroyltriglutamate--homocysteine methyltransferase: M495_01070, M495_16105.
- L-Homocysteine <=> L-Methionine. S-Methyl-L-methionine + L-Homocysteine <=> 2 L-Methionine (R11063, EC 2.1.1.10). Catalysed by homocysteine S-methyltransferase: M495_17885.
- D-Glycerate <=> 2-Phospho-D-glycerate. D-Glycerate + ATP <=> 2-Phospho-D-glycerate + ADP (R08572, EC 2.7.1.165). Catalysed by glycerate 2-kinase: M495_04955.
- 2-Phospho-D-glycerate <=> Phosphoenolpyruvate. 2-Phospho-D-glycerate <=> Phosphoenolpyruvate + H2O (R00658, EC 4.2.1.11). Catalysed by enolase 1/2/3: eno (M495_03340).
- 2-Phospho-D-glycerate <=> 3-Phospho-D-glycerate (R01518, EC 5.4.2.11, 5.4.2.12). Catalysed by 2,3-bisphosphoglycerate-dependent phosphoglycerate mutase: gpmA (M495_05835); 2,3-bisphosphoglycerate-independent phosphoglycerate mutase: M495_24185; 2,3-bisphosphoglycerate-dependent phosphoglycerate mutase: M495_02750.
- Ammonia <=> L-Glutamine. L-Glutamine + H2O <=> L-Glutamate + Ammonia (R00256, EC 3.5.1.2, 6.3.5.5). Catalysed by glutaminase: M495_21040; carbamoyl-phosphate synthase large subunit: carB; carbamoyl-phosphate synthase small subunit: M495_02925.
- L-Proline <=> (S)-1-Pyrroline-5-carboxylate. L-Proline + NAD+ <=> (S)-1-Pyrroline-5-carboxylate + NADH + H+ (R01248, EC 1.5.1.2). Catalysed by pyrroline-5-carboxylate reductase: M495_21000.
- L-Proline <=> (S)-1-Pyrroline-5-carboxylate. L-Proline + NADP+ <=> (S)-1-Pyrroline-5-carboxylate + NADPH + H+ (R01251, EC 1.5.1.2). Catalysed by pyrroline-5-carboxylate reductase: M495_21000.
- L-Proline <=> (S)-1-Pyrroline-5-carboxylate. L-Proline + Quinone <=> (S)-1-Pyrroline-5-carboxylate + Hydroquinone (R01253, EC 1.5.5.2). Catalysed by RHH-type transcriptional regulator, proline utilization regulon repressor / proline dehydrogenase / delta 1-pyrroline-5-carboxylate dehydrogenase: putA (M495_15085).
- ATP + Glycerol <=> ADP + sn-Glycerol 3-phosphate (R00847, EC 2.7.1.30). Catalysed by glycerol kinase: M495_13490, glpK (M495_24075).
- Links Glycerol and Glycerone. Glycerol + NAD+ <=> Glycerone + NADH + H+ (R01034, EC 1.1.1.6). Catalysed by glycerol dehydrogenase: gldA (M495_21480).
- Phosphatidate <=> CDP-diacylglycerol. CDP-diacylglycerol + H2O <=> CMP + Phosphatidate (R01797, EC 3.6.1.26). Catalysed by CDP-diacylglycerol pyrophosphatase: M495_23780.
- CDP-diacylglycerol <=> Phosphatidylserine. CDP-diacylglycerol + L-Serine <=> CMP + Phosphatidylserine (R01800, EC 2.7.8.8). Catalysed by CDP-diacylglycerol---serine O-phosphatidyltransferase: pssA (M495_19520).
- Phosphatidylserine <=> Phosphatidylethanolamine. Phosphatidylserine <=> Phosphatidylethanolamine + CO2 (R02055, EC 4.1.1.65). Catalysed by phosphatidylserine decarboxylase: psd (M495_01420), M495_04785.
- Phosphatidate <=> CDP-diacylglycerol. CTP + Phosphatidate <=> Diphosphate + CDP-diacylglycerol (R01799, EC 2.7.7.41). Catalysed by phosphatidate cytidylyltransferase: cdsA (M495_19720).
- Phosphatidate <=> 1-Acyl-sn-glycerol 3-phosphate. Phosphatidate + CoA <=> 1-Acyl-sn-glycerol 3-phosphate + Acyl-CoA (R02241, EC 2.3.1.51). Catalysed by 1-acyl-sn-glycerol-3-phosphate acyltransferase: M495_21400.
- Phosphatidylcholine <=> 1,2-Diacyl-sn-glycerol. Phosphatidylcholine + H2O <=> 1,2-Diacyl-sn-glycerol + Choline phosphate (R01312, EC 3.1.4.3). Catalysed by phospholipase C: M495_21115.
- 1,2-Diacyl-sn-glycerol <=> Phosphatidate. ATP + 1,2-Diacyl-sn-glycerol <=> ADP + Phosphatidate (R02240, EC 2.7.1.107). Catalysed by diacylglycerol kinase (ATP): M495_15835, M495_22465.
- Phosphatidylcholine <=> (9Z,12Z,15Z)-Octadecatrienoic acid. Phosphatidylcholine + H2O <=> 1-Acyl-sn-glycero-3-phosphocholine + (9Z,12Z,15Z)-Octadecatrienoic acid (R07859, EC 3.1.1.4). Catalysed by phospholipase A1/A2: M495_00795.
- Phosphatidylcholine <=> (9Z,12Z,15Z)-Octadecatrienoic acid. Phosphatidylcholine + H2O <=> 2-Acyl-sn-glycero-3-phosphocholine + (9Z,12Z,15Z)-Octadecatrienoic acid (R07860, EC 3.1.1.32). Catalysed by phospholipase A1/A2: M495_00795.
- Phosphatidylethanolamine <=> 1,2-Diacyl-sn-glycerol. Phosphatidylethanolamine + H2O <=> 1,2-Diacyl-sn-glycerol + Ethanolamine phosphate (R02052, EC 3.1.4.3). Catalysed by phospholipase C: M495_21115.
- ADP <=> ATP. ATP + NDP <=> ADP + Nucleoside triphosphate (R00331, EC 2.7.4.6). Catalysed by nucleoside-diphosphate kinase: M495_18615.
- L-Glutamate 5-semialdehyde <=> L-Glutamyl 5-phosphate. L-Glutamate 5-semialdehyde + Orthophosphate + NADP+ <=> L-Glutamyl 5-phosphate + NADPH + H+ (R03313, EC 1.2.1.41). Catalysed by glutamate-5-semialdehyde dehydrogenase: M495_04120.
- N-Acetyl-L-glutamate 5-semialdehyde <=> N-Acetyl-L-glutamate 5-phosphate. N-Acetyl-L-glutamate 5-semialdehyde + Orthophosphate + NADP+ <=> N-Acetyl-L-glutamate 5-phosphate + NADPH + H+ (R03443, EC 1.2.1.38). Catalysed by N-acetyl-gamma-glutamyl-phosphate reductase: M495_23990.
- L-Ornithine <=> Putrescine. L-Ornithine <=> Putrescine + CO2 (R00670, EC 4.1.1.17). Catalysed by ornithine decarboxylase: M495_01880, M495_21070.
- S-Adenosylmethioninamine + Putrescine <=> Spermidine. S-Adenosylmethioninamine + Putrescine <=> 5'-Methylthioadenosine + Spermidine (R01920, EC 2.5.1.16). Catalysed by spermidine synthase: M495_20875.

Name of this pathway: Biosynthesis of secondary metabolites - Serratia liquefaciens
KEGG pathway slq01110
